A KEGG organism pathway
Organism: Streptococcus suis SC84 (serotype 2) (Prokaryotes > Bacteria > Bacilli > Streptococcus)
Derived from the reference map by orthology, which does not show that the pathway is active here.

Reactions
  Daidzin => Daidzein. Daidzin + H2O <=> Daidzein + beta-D-Glucose (R13051, EC 3.2.1.21). Catalysed by beta-glucosidase: SSUSC84_1945, SSUSC84_1947.
  Genistin => Genistein. Genistin + H2O <=> Genistein + beta-D-Glucose (R13052, EC 3.2.1.21). Catalysed by beta-glucosidase: SSUSC84_1945, SSUSC84_1947.
  Isoquercitrin => Quercetin. Isoquercitrin + H2O <=> Quercetin + beta-D-Glucose (R13065, EC 3.2.1.21). Catalysed by beta-glucosidase: SSUSC84_1945, SSUSC84_1947.
  Naringenin 7-O-beta-D-glucoside => Naringenin. Naringenin 7-O-beta-D-glucoside + H2O <=> Naringenin + beta-D-Glucose (R13081, EC 3.2.1.21). Catalysed by beta-glucosidase: SSUSC84_1945, SSUSC84_1947.

The pathway described above: Degradation of flavonoids - Streptococcus suis SC84 (serotype 2)
KEGG pathway sss00946
Class: Metabolism > Biosynthesis of other secondary metabolites
